Oxidative Phosphorylation in Bifidobacterium asteroides PRL2011
Subsystem of Bifidobacterium_asteroides_PRL2011GF (mSoraya/microbial_interactions), a genome-scale metabolic model of Bifidobacterium asteroides PRL2011. It holds 6 reactions and 12 genes.
The model file names no subsystems; reactions are grouped by the subsystem or pathway that their identifiers have in BiGG, VMH, KEGG or MetaCyc, so a group may be only a fragment of its pathway.

1. Calcium transport via ABC system, EC 3.6.3.8
   ATP [cytosol] + H2O [cytosol] + Calcium [extracellular space] -> ADP [cytosol] + Calcium [cytosol] + H+ [cytosol] + Phosphate [cytosol]
   Genes: WP_015021163.1 or WP_015022588.1

2. L-Lactate dehydrogenase (ubiquinone), EC 1.1.2.3
   L-Lactate + Ubiquinone-8 -> Pyruvate + Ubiquinol-8  (cytosol)
   Genes: WP_015021358.1 and WP_015021359.1 and WP_015021360.1

3. Pyruvate oxidase
   H2O + Pyruvate + Ubiquinone-8 -> Acetate + CO2 + Ubiquinol-8  (cytosol)
   Genes: WP_015022468.1

4. L-Lactate dehydrogenase (menaquinone), EC 1.1.2.3
   L-Lactate + Menaquinone 8 -> Menaquinol 8 + Pyruvate  (cytosol)
   Genes: WP_015021358.1 and WP_015021359.1 and WP_015021360.1

5. NAD transhydrogenase, EC 1.6.1.3
   NAD+ + NADPH -> NADH + NADP+  (cytosol)
   Genes: WP_015022151.1 and WP_015022152.1 and WP_015022153.1

6. Thioredoxin reductase (NADPH), EC 1.8.1.9
   H+ + NADPH + Oxidized thioredoxin -> NADP+ + Reduced thioredoxin  (cytosol)
   Genes: WP_015021097.1 or WP_015021417.1 or WP_015022688.1

Genes: WP_015021163.1, WP_015022588.1, WP_015021358.1, WP_015021359.1, WP_015021360.1, WP_015022151.1, WP_015022152.1, WP_015022153.1, WP_015022468.1, WP_015021097.1, WP_015021417.1, WP_015022688.1